Reactions with no subsystem in Bifidobacterium coryneforme LMG18911
Subsystem of EMBL GEMs Bifidobacterium coryneforme LMG18911, a genome-scale metabolic model of Bifidobacterium coryneforme LMG18911. It holds 6 reactions and 4 genes.

1. Acetohydroxy acid isomeroreductase, EC 1.1.1.86
   (S)-2-Acetolactate + H+ + Nicotinamide adenine dinucleotide phosphate - reduced -> (R)-2,3-Dihydroxy-3-methylbutanoate + Nicotinamide adenine dinucleotide phosphate  (cytosol)
   Genes: WP_033498463.1

2. Phosphoglycerate kinase
   3-Phospho-D-glyceroyl phosphate + ADP <-> 3-Phospho-D-glycerate + ATP  (cytosol)
   Genes: bcor_RS03410 [WP_033490094_1]

3. Phosphoglycerate mutase, EC 5.4.2.12
   3-Phospho-D-glycerate <-> D-Glycerate 2-phosphate  (cytosol)
   Genes: bcor_RS02875 [WP_033489978_1]

4. PPGKr, EC 3.1.3.9
   D-Glucose 6-phosphate + H2O -> D-Glucose + Phosphate  (cytosol)
   Genes: ppgK [WP_033490366_1]

5. SCYSSL
   2 Reduced glutathione + S-Sulfo-L-cysteine <-> L-Cysteine + Oxidized glutathione + H+ + Sulfite  (cytosol)

6. Biomass reaction
   0.000215957 10-Formyltetrahydrofolate + 0.497466 L-Alanine + 0.000215957 S-Adenosyl-L-methionine + 0.286451 L-Arginine + 0.233442 L-Asparagine + 0.233442 L-Aspartate + 52.4155 ATP + 0.00504062 Calcium + 0.00504062 Chloride + 0.000557809 Coenzyme A + 9.68419e-05 Co2+ + 0.129292 CTP + 0.000686609 Cu2+ + 0.0886878 L-Cysteine + 0.0253397 DATP + 0.0261638 DCTP + 0.0261638 DGTP + 0.0253397 DTTP + 0.000215957 Flavin adenine dinucleotide oxidized + 0.00650293 Fe2+ + 0.00756142 Fe3+ + 0.254849 L-Glutamine + 0.254849 L-Glutamate + 0.59329 Glycine + 0.208303 GTP + 47.0666 H2O + 0.0917461 L-Histidine + 0.281354 L-Isoleucine + 0.189029 Potassium + 0.436303 L-Leucine + 0.332324 L-Lysine + 0.148832 L-Methionine + 0.00840103 Magnesium + 0.000215957 5,10-Methylenetetrahydrofolate + 0.000669178 Mn2+ + 9.68419e-05 Menaquinol 8 + 0.00177318 Nicotinamide adenine dinucleotide + 0.000432883 Nicotinamide adenine dinucleotide phosphate + 0.179414 L-Phenylalanine + 0.214074 L-Proline + 0.000215957 Pyridoxal 5'-phosphate + 0.000215957 Riboflavin + 0.208977 L-Serine + 0.004201 Sulfate + 0.000215957 5,6,7,8-Tetrahydrofolate + 0.000215957 Thiamine diphosphate + 0.245675 L-Threonine + 0.0550478 L-Tryptophan + 0.133541 L-Tyrosine + 0.0968419 Undecaprenyl-diphospho-N-acetylmuramoyl-(N-acetylglucosamine)-L-ala-D-glu-meso-2,6-diaminopimeloyl-D-ala-D-ala + 0.139553 UTP + 0.409798 L-Valine + 0.000330231 Zinc -> 52.2462 ADP + 52.2462 H+ + 52.242 Phosphate + 0.749462 Diphosphate  (cytosol)